Taurine and hypotaurine metabolism - Helicobacter pylori Shi112
KEGG pathway hhp00430
Organism: Helicobacter pylori Shi112 (Prokaryotes > Bacteria > Campylobacterota > Helicobacter)
Projected from a reference pathway through KEGG orthologs, so not all of it need apply to this organism.
Class: Metabolism > Metabolism of other amino acids

[Reactions]
  Acetyl-CoA <=> Acetyl phosphate. Acetyl-CoA + Orthophosphate <=> CoA + Acetyl phosphate (R00230, EC 2.3.1.8). Catalysed by phosphate acetyltransferase: HPSH112_04715.
  Taurine => 5-L-Glutamyl-taurine. (5-L-Glutamyl)-peptide + Taurine <=> Peptide + 5-L-Glutamyl-taurine (R01687, EC 2.3.2.2). Catalysed by gamma-glutamyltranspeptidase / glutathione hydrolase: HPSH112_05540.
  L-Alanine <=> Pyruvate. L-Alanine + NAD+ + H2O <=> Pyruvate + Ammonia + NADH + H+ (R00396, EC 1.4.1.1). Catalysed by alanine dehydrogenase: HPSH112_07785.
